One subsystem of AGORA2 Ruminiclostridium thermocellum AD2, a genome-scale metabolic model of Ruminiclostridium thermocellum AD2, version 2.01: 14 reactions and 9 genes.

1. 1-deoxy-D-xylulose 5-phosphate synthase, EC 4.1.3.37
   Glyceraldehyde 3-phosphate + H+ + Pyruvate -> CO2 + 1-deoxy-D-xylulose 5-phosphate  (cytosol)
   Genes: AD2_RS07075

2. 1-deoxy-D-xylulose reductoisomerase, reversible, EC 1.1.1.267
   1-deoxy-D-xylulose 5-phosphate + H+ + NADPH <-> 2-C-methyl-D-erythritol 4-phosphate + NADP+  (cytosol)
   Genes: AD2_RS06195

3. 2-C-methyl-D-erythritol 4-phosphate cytidylyltransferase, EC 2.7.7.60
   2-C-methyl-D-erythritol 4-phosphate + CTP + H+ -> 4-(cytidine 5-diphospho)-2-C-methyl-D-erythritol + Diphosphate  (cytosol)
   Genes: AD2_RS02490

4. 4-(cytidine 5-diphospho)-2-C-methyl-D-erythritol kinase, EC 2.7.1.148
   4-(cytidine 5-diphospho)-2-C-methyl-D-erythritol + ATP -> 2-phospho-4-(cytidine 5-diphospho)-2-C-methyl-D-erythritol + ADP + H+  (cytosol)
   Genes: AD2_RS00175

5. 2-C-methyl-D-erythritol 2,4-cyclodiphosphate synthase, EC 4.6.1.12
   2-phospho-4-(cytidine 5-diphospho)-2-C-methyl-D-erythritol -> 2-C-methyl-D-erythritol 2,4-cyclodiphosphate + CMP  (cytosol)
   Genes: AD2_RS02515

6. 2C-methyl-D-erythritol 2,4 cyclodiphosphate dehydratase, EC 1.17.7.1
   2-C-methyl-D-erythritol 2,4-cyclodiphosphate + NADH -> 1-hydroxy-2-methyl-2-(E)-butenyl 4-diphosphate + H2O + NAD+  (cytosol)
   Genes: AD2_RS06205

7. 1-hydroxy-2-methyl-2-(E)-butenyl 4-diphosphate reductase (dmpp), EC 1.17.1.2
   1-hydroxy-2-methyl-2-(E)-butenyl 4-diphosphate + H+ + NADH -> Dimethylallyl diphosphate + H2O + NAD+  (cytosol)
   Genes: AD2_RS15590

8. 4-hydroxy-3-methylbut-2-enyl diphosphate reductase (NADP), reversible, EC 1.17.1.2
   1-hydroxy-2-methyl-2-(E)-butenyl 4-diphosphate + H+ + NADPH <-> Dimethylallyl diphosphate + H2O + NADP+  (cytosol)
   Genes: AD2_RS15590

9. 1-hydroxy-2-methyl-2-(E)-butenyl 4-diphosphate reductase (ipdp), EC 1.17.1.2
   1-hydroxy-2-methyl-2-(E)-butenyl 4-diphosphate + H+ + NADH -> H2O + Isopentenyl diphosphate + NAD+  (cytosol)
   Genes: AD2_RS15590

10. geranylgeranyltranstransferase, EC 2.5.1.81
   2-trans,6-trans,10-trans-geranylgeranyl diphosphate(3-) + Isopentenyl diphosphate -> all-trans-Pentaprenyl diphosphate + Diphosphate  (cytosol)
   Genes: AD2_RS08470 or AD2_RS08475

11. trans-pentaprenyltranstransferase, EC 2.5.1.90
   Isopentenyl diphosphate + all-trans-Pentaprenyl diphosphate -> all-trans-Hexaprenyl diphosphate + Diphosphate  (cytosol)
   Genes: AD2_RS08470 or AD2_RS08475

12. trans-hexaprenyltranstransferase, EC 2.5.1.30
   all-trans-Hexaprenyl diphosphate + Isopentenyl diphosphate -> all-trans-Heptaprenyl diphosphate + Diphosphate  (cytosol)
   Genes: AD2_RS08470 and AD2_RS08475

13. all-trans-Heptaprenyltransferase, EC 2.5.1.90
   all-trans-Heptaprenyl diphosphate + Isopentenyl diphosphate -> all-trans-Octaprenyl diphosphate + Diphosphate  (cytosol)

14. isopentenyl-diphosphateNAD(P)+ oxidoreductase, EC 1.17.1.2
   1-hydroxy-2-methyl-2-(E)-butenyl 4-diphosphate + H+ + NADPH -> H2O + Isopentenyl diphosphate + NADP+  (cytosol)
   Genes: AD2_RS15590

Genes: AD2_RS00175, AD2_RS15590, AD2_RS06195, AD2_RS07075, AD2_RS08470, AD2_RS08475, AD2_RS06205, AD2_RS02515, AD2_RS02490

Subsystem: Terpenoid backbone biosynthesis